One subsystem of AGORA 1.03 Ruminococcus torques ATCC 27756, a genome-scale metabolic model of Ruminococcus torques ATCC 27756: 5 reactions and 7 genes.

reaction | equation | compartment | EC | gene rule | PMID
glutamate racemase | D-Glutamate <-> L-glutamate(1-) | cytosol | 5.1.1.3 | 411460.6.peg.1882 | -
Glutamine Synthetase | ATP + L-glutamate(1-) + Ammonium -> ADP + L-glutamine + proton + hydrogenphosphate | cytosol | 6.3.1.2 | 411460.6.peg.2025 or 411460.6.peg.397 or 411460.6.peg.402 | -
L-Glutamate:NADP+ oxidoreductase (transaminating) | 2 L-glutamate(1-) + Nicotinamide adenine dinucleotide phosphate <-> 2-Oxoglutarate + L-glutamine + proton + Nicotinamide adenine dinucleotide phosphate - reduced | cytosol | - | 411460.6.peg.2169 or 411460.6.peg.399 | -
glutamate dehydrogenase (NADP) | L-glutamate(1-) + Water + Nicotinamide adenine dinucleotide phosphate <-> 2-Oxoglutarate + proton + Nicotinamide adenine dinucleotide phosphate - reduced + Ammonium | cytosol | 1.4.1.13, 1.4.1.3, 1.4.1.4 | 411460.6.peg.44 | -
glutamate synthase (NADPH) | 2-Oxoglutarate + L-glutamine + proton + Nicotinamide adenine dinucleotide phosphate - reduced -> 2 L-glutamate(1-) + Nicotinamide adenine dinucleotide phosphate | cytosol | 1.4.1.13 | 411460.6.peg.2169 and 411460.6.peg.399 | -

Genes: 411460.6.peg.2025, 411460.6.peg.397, 411460.6.peg.402, 411460.6.peg.44, 411460.6.peg.2169, 411460.6.peg.399, 411460.6.peg.1882

Subsystem: Glutamate metabolism